Path2Models BMID000000140495: Reactions with no subsystem (part 1 of 4)
Organism: Synechococcus sp. (strain ATCC 27144 / PCC 6301 / SAUG 1402/1)
605 reactions and 340 genes.

1. citrate hydroxymutase, EC 4.2.1.3
   isocitrate(3-) <-> citrate  (intracellular)
   Genes: syc0637_d

2. citrate oxaloacetate-lyase (forming acetate from the pro-S carboxymethyl group of citrate), EC 4.1.3.6
   citrate <-> acetate + oxaloacetate  (intracellular)
   Genes: syc0912_d

3. O3-acetyl-L-serine:thiosulfate 2-amino-2-carboxyethyltransferase (reducing, L-cysteine-forming), EC 2.5.1.47, 2.5.1.49, 4.2.99.8
   H(+) + thioredoxin + trioxidosulfanidosulfate(1-) + O-acetyl-L-serine zwitterion <-> thioredoxin disulfide + acetate + L-cysteine zwitterion + HSO(3)(-)  (intracellular)
   Genes: syc1337_c or syc2453_d or syc1143_c

4. MNXR20754_i, EC 4.99.1.2
   H(+) + phenylmercury acetate <-> Hg(2+) + benzene + acetate  (intracellular)

5. O3-Acetyl-L-serine acetate-lyase (adding hydrogen sulfide), EC 2.5.1.47
   2 H(+) + acetate + L-selenocysteine zwitterion <-> H(+) + O-acetyl-L-serine zwitterion + hydrogen selenide  (intracellular)
   Genes: MetaCyc_GCDQ_1366_MONOMER or MetaCyc_GCDQ_2510_MONOMER

6. MNXR62703_i
   H(+) + NADPH + glutathioselenol(1-) <-> NADP(+) + glutathione + hydrogen selenide  (intracellular)

7. MNXR23095_i
   glutathione + intracellular S0 <-> S-sulfanylglutathionate(1-)  (intracellular)

8. MNXR37333_i
   2 H(+) + 2 S-sulfanylglutathionate(1-) <-> bisorganyltrisulfane + hydrogen sulfide  (intracellular)

9. MNXR63990_i, EC 2.8.1.8
   2 5'-deoxyadenosine + 2 L-methionine zwitterion + a [lipoyl-carrier protein] N6-lipoyl-L-lysine <-> 2 S-adenosyl-L-methionine + a [lipoyl-carrier protein] N6-octanoyl-L-lysine + 2 hydrogen sulfide  (intracellular)
   Genes: MetaCyc_GCDQ_1003_MONOMER or MetaCyc_GCDQ_2550_MONOMER

10. MNXR62756_i, EC 2.3.1.-
   a [glycine-cleavage complex H protein] N6-octanoyl-L-lysine + lipoylprotein <-> a [lipoyl-carrier protein] N6-octanoyl-L-lysine + glycine cleavage system lipoyl carrier  (intracellular)

11. MNXR63877_i
   ATP + octanoate + lipoylprotein <-> diphosphate(3-) + AMP + a [lipoyl-carrier protein] N6-octanoyl-L-lysine  (intracellular)

12. MNXR63989_i, EC 2.3.1.181
   an octanoyl-[acp] + lipoylprotein <-> a [lipoyl-carrier protein] N6-octanoyl-L-lysine + holo-[acyl-carrier protein]  (intracellular)
   Genes: MetaCyc_GCDQ_1798_MONOMER

13. MNXR37413_i, EC 2.3.1.41
   a 3-oxo-pimelyl-[acp] methyl ester + CO(2) + holo-[acyl-carrier protein] <-> a glutaryl-[acp] methyl ester + a malonyl-[acp]  (intracellular)
   Genes: MetaCyc_GCDQ_104_MONOMER or MetaCyc_GCDQ_1008_MONOMER

14. MNXR21508_i, EC 1.3.1.10
   H(+) + an enoylglutaryl-[acp] methyl ester + NADPH <-> a glutaryl-[acp] methyl ester + NADP(+)  (intracellular)

15. Ferredoxin:NADP+ oxidoreductase, EC 1.18.1.2
   H(+) + 2 reduced ferredoxin + NADP(+) <-> 2 oxidized ferredoxin + NADPH  (intracellular)
   Genes: MetaCyc_GCDQ_576_MONOMER

16. hydrogen:ferredoxin oxidoreductase, EC 1.12.7.2, 1.12.99.-
   2 H(+) + reduced ferredoxin <-> oxidized ferredoxin + H2  (intracellular)
   Genes: MetaCyc_GCDQ_1263_MONOMER or MetaCyc_GCDQ_1349_MONOMER or MetaCyc_GCDQ_1593_MONOMER

17. hydrogen:NAD+, ferredoxin oxidoreductase, EC 1.12.1.4
   5 H(+) + NADH(2-) + 2 reduced ferredoxin <-> 2 oxidized ferredoxin + NAD(+) + 2 H2  (intracellular)
   Genes: MetaCyc_GCDQ_1349_MONOMER

18. ferredoxin:thioredoxin disulfide oxidoreductase, EC 1.8.7.2
   thioredoxin + 2 oxidized ferredoxin <-> thioredoxin disulfide + 2 reduced ferredoxin  (intracellular)
   Genes: MetaCyc_GCDQ_2413_MONOMER

19. MNXR61467_i, EC 1.3.7.5
   reduced ferredoxin + biliverdin(2-) <-> (3Z)-phycocyanobilin + oxidized ferredoxin  (intracellular)
   Genes: MetaCyc_GCDQ_332_MONOMER

20. plastocyanin:ferredoxin oxidoreductase (light-dependent), EC 1.97.1.12
   reduced ferredoxin + an oxidized plastocyanin <-> oxidized ferredoxin + hnu + a reduced plastocyanin  (intracellular)
   Genes: MetaCyc_GCDQ_1010_MONOMER

21. MNXR26753_i, EC 1.10.3.9
   2 plastoquinol-9 + dioxygen <-> 2 plastoquinone-9 + 2 H2O + 4 hnu  (intracellular)
   Genes: MetaCyc_GCDQ_171_MONOMER or MetaCyc_GCDQ_382_MONOMER or MetaCyc_GCDQ_660_MONOMER or MetaCyc_GCDQ_1118_MONOMER or MetaCyc_GCDQ_1245_MONOMER or MetaCyc_GCDQ_2134_MONOMER or MetaCyc_GCDQ_2188_MONOMER

22. Plastoquinol:oxidized-plastocyanin oxidoreductase, EC 1.10.9.1, 1.10.99.1
   2 H(+) + plastoquinol-9 + 2 an oxidized plastocyanin <-> 4 H(+) + plastoquinone-9 + 2 a reduced plastocyanin  (intracellular)

23. MNXR62581_i, EC 1.6.5.2
   H(+) + plastoquinone-9 + NADPH <-> plastoquinol-9 + NADP(+)  (intracellular)
   Genes: MetaCyc_GCDQ_120_MONOMER or MetaCyc_GCDQ_145_MONOMER or MetaCyc_GCDQ_1231_MONOMER or MetaCyc_GCDQ_2056_MONOMER or MetaCyc_GCDQ_2174_MONOMER or MetaCyc_GCDQ_2175_MONOMER or MetaCyc_GCDQ_2404_MONOMER

24. MNXR22520_i, EC 2.1.1.-
   H(+) + plastoquinol-9 + S-adenosyl-L-homocysteine <-> S-adenosyl-L-methionine + 2-methyl-6-solanyl-1,4-benzoquinol  (intracellular)
   Genes: MetaCyc_GCDQ_945_MONOMER

25. MNXR37623_i
   H2O + 2-methyl-6-solanyl-1,4-benzoquinol <-> 5 H(+) + nonaprenyl-4-hydroxybenzoate  (intracellular)

26. MNXR49860_i, EC 2.8.1.-
   H(+) + S-adenosyl-L-homocysteine + 5'-deoxyadenosine + L-methionine zwitterion + an unsulfurated sulfur acceptor + 2-methylthio-N-6-isopentyl adenosine-37 tRNA <-> 2 S-adenosyl-L-methionine + N-6-isopentyl adenosine-37 tRNA + S-sulfanyl-[acceptor]  (intracellular)
   Genes: MetaCyc_GCDQ_1778_MONOMER

27. MNXR49040_i, EC 2.8.1.6
   H(+) + biotin + 2 5'-deoxyadenosine + 2 L-methionine zwitterion + an unsulfurated sulfur acceptor <-> dethiobiotin(1-) + 2 S-adenosyl-L-methionine + S-sulfanyl-[acceptor]  (intracellular)
   Genes: MetaCyc_GCDQ_1123_MONOMER

28. MNXR49618_i
   an L-cysteine desulfurase + S-sulfanyl-[acceptor] <-> an [L-cysteine desulfurase]-S-sulfanyl-L-cysteine + a sulfur acceptor  (intracellular)
   Genes: MetaCyc_GCDQ_2221_MONOMER or MetaCyc_GCDQ_2409_MONOMER

29. MNXR22265_i
   AMP + an L-cysteine desulfurase + a thiocarboxy-adenylated-[ThiS-Protein] <-> an [L-cysteine desulfurase]-S-sulfanyl-L-cysteine + a carboxy-adenylated-[ThiS sulfur-carrier protein]  (intracellular)

30. MNXR22178_i, EC 2.8.1.11
   a carboxy-adenylated small subunit of molybdopterin synthase + an [L-cysteine desulfurase]-S-sulfanyl-L-cysteine <-> a thiocarboxylated small subunit of molybdopterin synthase + AMP + an L-cysteine desulfurase  (intracellular)

31. MNXR63500_i, EC 2.8.1.12
   2 a small subunit of molybdopterin synthase + molybdopterin(3-) <-> 2 a thiocarboxylated small subunit of molybdopterin synthase + precursor Z + H2O  (intracellular)

32. MNXR9544_i, EC 4.1.99.18
   diphosphate(3-) + precursor Z <-> GTP  (intracellular)
   Genes: MetaCyc_GCDQ_277_MONOMER

33. MNXR24160_i, EC 2.8.1.7
   L-cysteine zwitterion + an L-cysteine desulfurase <-> L-alanine zwitterion + an [L-cysteine desulfurase]-S-sulfanyl-L-cysteine  (intracellular)
   Genes: MetaCyc_GCDQ_1592_MONOMER or MetaCyc_GCDQ_2221_MONOMER or MetaCyc_GCDQ_2409_MONOMER

34. MNXR37414_i, EC 2.3.1.47
   H(+) + a pimelyl-[acp] + L-alanine zwitterion <-> 8-amino-7-oxononanoic acid zwitterion + CO(2) + holo-[acyl-carrier protein]  (intracellular)
   Genes: MetaCyc_GCDQ_1503_MONOMER

35. MNXR64084_i, EC 2.3.1.41
   a cis-delta15-C34:1-[acp] + a malonyl-[acp] <-> a cis-delta17-3-oxo-C36:1-[acp] + CO(2) + holo-[acyl-carrier protein]  (intracellular)
   Genes: MetaCyc_GCDQ_104_MONOMER or MetaCyc_GCDQ_1008_MONOMER

36. MNXR64086_i, EC 1.1.1.100
   H(+) + a cis-delta17-3-oxo-C36:1-[acp] + NADPH <-> a cis-delta17-3-hydroxyC36:1-[acp] + NADP(+)  (intracellular)
   Genes: MetaCyc_GCDQ_32_MONOMER or MetaCyc_GCDQ_860_MONOMER

37. MNXR20331_i, EC 1.3.1.10
   H(+) + a trans-2-enoyl-[acyl-carrier protein] + NADPH <-> NADP(+) + a 2,3,4-saturated fatty acyl-[acp]  (intracellular)

38. MNXR36837_i, EC 2.3.1.41
   CO(2) + a 3-oxoacyl-[acp] + holo-[acyl-carrier protein] <-> a 2,3,4-saturated fatty acyl-[acp] + a malonyl-[acp]  (intracellular)
   Genes: MetaCyc_GCDQ_104_MONOMER or MetaCyc_GCDQ_1008_MONOMER

39. MNXR20330_i, EC 1.3.1.9
   H(+) + NADH(2-) + a trans-2-enoyl-[acyl-carrier protein] <-> a 2,3,4-saturated fatty acyl-[acp] + NAD(+)  (intracellular)
   Genes: MetaCyc_GCDQ_1408_MONOMER

40. MNXR63931_i, EC 2.3.1.51
   a 1,2-diacylglycerol-3-phosphate + holo-[acyl-carrier protein] <-> 1-acyl-sn-glycerol 3-phosphate + a 2,3,4-saturated fatty acyl-[acp]  (intracellular)

41. acyl-ACP:sn-glycerol-3-phosphate 1-O-acyltransferase, EC 2.3.1.15
   sn-glycerol 3-phosphate(2-) + acyl-[acyl-carrier protein] <-> 1-acyl-sn-glycerol 3-phosphate + holo-[acyl-carrier protein]  (intracellular)
   Genes: MetaCyc_GCDQ_105_MONOMER

42. acyl-ACP:1-acyl-sn-glycerol-3-phosphate 2-O-acyltransferase, EC 2.3.1.51
   a 1,2-diacylglycerol-3-phosphate + holo-[acyl-carrier protein] <-> 1-acyl-sn-glycerol 3-phosphate + acyl-[acyl-carrier protein]  (intracellular)
   Genes: MetaCyc_GCDQ_102_MONOMER

43. MNXR61508_i, EC 2.3.1.41
   CO(2) + a 3-oxoacyl-[acp] + holo-[acyl-carrier protein] <-> a malonyl-[acp] + acyl-[acyl-carrier protein]  (intracellular)
   Genes: MetaCyc_GCDQ_104_MONOMER or MetaCyc_GCDQ_1008_MONOMER

44. MNXR37315_i, EC 2.3.1.41
   a 3-oxo-cis-Δ7-tetradecenoyl-[acp] + CO(2) + holo-[acyl-carrier protein] <-> a cis-Δ5-dodecenoyl-[acp] + a malonyl-[acp]  (intracellular)
   Genes: MetaCyc_GCDQ_104_MONOMER or MetaCyc_GCDQ_1008_MONOMER

45. MNXR24132_i, EC 1.3.1.10
   H(+) + a trans-Δ3-cis-Δ5-dodecenoyl-[acp] + NADPH <-> a cis-Δ5-dodecenoyl-[acp] + NADP(+)  (intracellular)

46. MNXR22342_i, EC 1.1.1.145
   H(+) + NADPH + 3-[(3aS,4S,7aS)-7a-methyl-1,5-dioxo-octahydro-1H-inden-4-yl]propanoyl-CoA <-> 5-hydroxy-3-[(3aS,4S,5R,7aS)-7a-methyl-1,5-dioxo-octahydro-1H-inden-4-yl]propanoyl-CoA + NADP(+)  (intracellular)

47. MNXR62680_i, EC 1.3.99.-
   AH2 + (2E)-3-[(3aS,4S,5R,7aS)-5-hydroxy-7a-methyl-1-oxo-octahydro-1H-inden-4-yl]prop-2-enoyl-CoA <-> 5-hydroxy-3-[(3aS,4S,5R,7aS)-7a-methyl-1,5-dioxo-octahydro-1H-inden-4-yl]propanoyl-CoA + an oxidized electron acceptor  (intracellular)

48. succinate:acceptor oxidoreductase, EC 1.3.99.1
   AH2 + fumarate(2-) <-> succinate(2-) + an oxidized electron acceptor  (intracellular)
   Genes: syc0884_d or syc1199_d or syc2519_d or MetaCyc_GCDQ_2577_MONOMER

49. MNXR63436_i, EC 1.14.99.-
   AH2 + beta-zeacarotene + dioxygen <-> hydroxy-β-zeacarotene + H2O + an oxidized electron acceptor  (intracellular)
   Genes: MetaCyc_GCDQ_1711_MONOMER

50. hydrogen:(acceptor) oxidoreductase, EC 1.12.1.2, 1.12.2.1, 1.12.99.6
   AH2 <-> an oxidized electron acceptor + H2  (intracellular)
   Genes: MetaCyc_GCDQ_1349_MONOMER

51. MNXR62596_i, EC 1.3.99.-
   AH2 + lycopene <-> an oxidized electron acceptor + neurosporene  (intracellular)
   Genes: MetaCyc_GCDQ_310_MONOMER

52. MNXR63433_i, EC 1.3.99.-
   AH2 + neurosporene <-> all-trans-zeta-carotene + an oxidized electron acceptor  (intracellular)
   Genes: MetaCyc_GCDQ_2555_MONOMER

53. MNXR63289_i
   H(+) + 2-acetyllactate + an oxidized electron acceptor <-> CO(2) + butane-2,3-dione + AH2  (intracellular)

54. donor:hydrogen-peroxide oxidoreductase, EC 1.11.1.16, 1.11.1.21, 1.11.1.7
   2 H2O + an oxidized electron acceptor <-> hydrogen peroxide + AH2  (intracellular)
   Genes: MetaCyc_GCDQ_2487_MONOMER

55. AMP,sulfite:acceptor oxidoreductase (adenosine-5'-phosphosulfate-forming), EC 1.8.99.2
   2 H(+) + AMP + HSO(3)(-) + an oxidized electron acceptor <-> AH2 + adenosine 5'-phosphosulfate  (intracellular)
   Genes: MetaCyc_GCDQ_1643_MONOMER

56. MNXR62000_i
   pyruvate + AH2 <-> (S)-lactate + an oxidized electron acceptor  (intracellular)

57. MNXR57578_i, EC 4.1.99.19
   2 H(+) + 2-iminoacetate + 5'-deoxyadenosine + L-methionine zwitterion + 4-methylphenol + an oxidized electron acceptor <-> S-adenosyl-L-methionine + AH2 + L-tyrosine zwitterion  (intracellular)

58. MNXR61977_i, EC 1.14.99.3
   2 H(+) + 3 AH2 + heme b + 3 dioxygen <-> Fe(2+) + 3 H2O + biliverdin(2-) + carbon monoxide + 3 an oxidized electron acceptor  (intracellular)
   Genes: MetaCyc_GCDQ_2292_MONOMER

59. MNXR61853_i, EC 2.3.1.169
   CoA + a [methyl-Co(III) corrinoid Fe-S protein] + carbon monoxide <-> acetyl-CoA(4-) + a [Co(I) corrinoid Fe-S protein]  (intracellular)
   Genes: MetaCyc_GCDQ_209_MONOMER

60. Acetyl-CoA:carbon-dioxide ligase (ADP-forming), EC 6.4.1.2
   acetyl-CoA(4-) + Carboxybiotin-carboxyl-carrier protein <-> malonyl-CoA(5-) + Holo-[carboxylase]  (intracellular)
   Genes: syc0052_d or syc0177_c or syc1546_d or syc2139_c

61. biotin-carboxyl-carrier-protein:carbon-dioxide ligase (ADP-forming), EC 6.3.4.14
   ATP + bicarbonate + Holo-[carboxylase] <-> Carboxybiotin-carboxyl-carrier protein + ADP + phosphate  (intracellular)
   Genes: syc0177_c or syc0052_d or syc1546_d or syc2139_c

62. pyruvate:NAD+ 2-oxidoreductase (CoA-acetylating), EC 1.2.1.-, 1.2.1.51, 1.2.4.1, 1.8.1.4, 2.3.1.12
   CoA + pyruvate + NAD(+) <-> NADH(2-) + CO(2) + acetyl-CoA(4-)  (intracellular)
   Genes: syc0352_d or syc0481_c or syc1362_d or syc2150_c or MetaCyc_GCDQ_359_MONOMER

63. MNXR20673_i, EC 1.2.99.-
   H(+) + CoA + pyruvate + an oxidized flavodoxin <-> CO(2) + acetyl-CoA(4-) + a reduced flavodoxin  (intracellular)
   Genes: MetaCyc_GCDQ_1767_MONOMER

64. MNXR62120_i
   H2O + 2'-deoxyribonucleoside triphosphate + an oxidized flavodoxin <-> a reduced flavodoxin + ribonucleoside triphosphate  (intracellular)
   Genes: MetaCyc_GCDQ_68_MONOMER

65. RXN-13837
   7-oxoheptanoyl-[acyl-carrier-protein]: + an oxidized flavodoxin + H2O <-> a pimelyl-[acp] + a reduced flavodoxin + H(+)  (intracellular)

66. MNXR21513_i, EC 3.1.1.85
   H(+) + a pimelyl-[acp] + methanol <-> a pimelyl-[acp] methyl ester + H2O  (intracellular)

67. MNXR21512_i, EC 1.3.1.10
   H(+) + an enoylpimelyl-[acp] methyl ester + NADPH <-> a pimelyl-[acp] methyl ester + NADP(+)  (intracellular)

68. MNXR24381_i, EC 1.3.1.-
   a (1'-hydroxy-3',5'-dioxo-2'-(3''-oxobutanoyl)cyclohexyl)-3,5-dioxohexanethioate-[PKS-acp] + NADPH <-> a (1',5'-dihydroxy-3'-oxo-2'-(3''-oxobutanoyl)cyclohexyl)-3,5-dioxohexanethioate-[PKS-acp] + NADP(+)  (intracellular)
   Genes: MetaCyc_GCDQ_488_MONOMER

69. hydrogen:NADP+ oxidoreductase, EC 1.12.1.2, 1.12.1.3
   H(+) + NADPH <-> NADP(+) + H2  (intracellular)
   Genes: MetaCyc_GCDQ_1349_MONOMER

70. Hydrogen:NAD+ oxidoreductase, EC 1.12.1.2, 1.8.1.15
   H(+) + NADH(2-) <-> NAD(+) + H2  (intracellular)
   Genes: MetaCyc_GCDQ_1263_MONOMER or MetaCyc_GCDQ_1349_MONOMER or MetaCyc_GCDQ_1593_MONOMER or MetaCyc_GCDQ_1594_MONOMER or MetaCyc_GCDQ_1595_MONOMER

71. MNXR63898_i, EC 1.12.99.6
   2 H(+) + H2 + a menaquinone <-> 2 H(+) + a menaquinol  (intracellular)
   Genes: MetaCyc_GCDQ_1349_MONOMER

72. MNXR52112_i, EC 1.3.5.4
   succinate(2-) + a menaquinone <-> a menaquinol + fumarate(2-)  (intracellular)
   Genes: MetaCyc_GCDQ_2270_MONOMER

73. MNXR63934_i, EC 1.3.5.3
   protoporphyrinogen(2-) + 3 a menaquinone <-> 3 a menaquinol + Protoporphyrin  (intracellular)

74. MNXR64189_i, EC 1.3.5.1
   succinate(2-) + L-glutamine residue <-> an ubiquinol + fumarate(2-)  (intracellular)
   Genes: MetaCyc_GCDQ_900_MONOMER

75. MNXR63948_i, EC 1.3.5.2, 1.3.99.11
   (S)-dihydroorotate + L-glutamine residue <-> an ubiquinol + orotate  (intracellular)
   Genes: MetaCyc_GCDQ_1250_MONOMER or MetaCyc_GCDQ_1766_MONOMER

76. MNXR61449_i, EC 1.10.2.2
   2 a reduced c-type cytochrome + L-glutamine residue <-> an ubiquinol + 2 ferricytochrome c  (intracellular)

77. MNXR62045_i, EC 1.6.5.3
   5 H(+) + NADH(2-) + L-glutamine residue <-> 4 H(+) + an ubiquinol + NAD(+)  (intracellular)
   Genes: MetaCyc_GCDQ_375_MONOMER or MetaCyc_GCDQ_1130_MONOMER or MetaCyc_GCDQ_1262_MONOMER or MetaCyc_GCDQ_2055_MONOMER or MetaCyc_GCDQ_213_MONOMER or MetaCyc_GCDQ_214_MONOMER or MetaCyc_GCDQ_215_MONOMER or MetaCyc_GCDQ_216_MONOMER or MetaCyc_GCDQ_376_MONOMER or MetaCyc_GCDQ_377_MONOMER

78. MNXR63906_i, EC 1.10.3.-
   4 H(+) + 2 H2O + 2 L-glutamine residue <-> 4 H(+) + 2 an ubiquinol + dioxygen  (intracellular)
   Genes: MetaCyc_GCDQ_2381_MONOMER

79. MNXR62587_i, EC 1.10.3.10, 1.10.3.11
   5 H(+) + 2 H2O + 2 L-glutamine residue <-> 5 H(+) + 2 an ubiquinol + dioxygen  (intracellular)
   Genes: MetaCyc_GCDQ_2381_MONOMER

80. MNXR61961_i, EC 1.1.5.2
   beta-D-glucose + L-glutamine residue <-> an ubiquinol + D-glucono-1,5-lactone  (intracellular)

81. MNXR63912_i, EC 1.6.5.3, 1.6.5.9
   H(+) + NADH(2-) + L-glutamine residue <-> an ubiquinol + NAD(+)  (intracellular)
   Genes: MetaCyc_GCDQ_375_MONOMER or MetaCyc_GCDQ_1130_MONOMER or MetaCyc_GCDQ_1262_MONOMER or MetaCyc_GCDQ_2055_MONOMER

82. 2-Propyn-1-al:NAD+ oxidoreductase, EC 1.2.1.3
   H2O + prop-2-ynal + NAD(+) <-> 2 H(+) + NADH(2-) + propynoate  (intracellular)
   Genes: syc1030_d

83. 2-Oxoglutarate dehydrogenase complex, EC 1.2.1.52, 1.2.4.2, 1.8.1.4, 2.3.1.61
   CoA + 2-oxoglutarate + NAD(+) <-> NADH(2-) + CO(2) + succinyl-CoA(5-)  (intracellular)
   Genes: syc0352_d

84. 2-oxoglutarate:[dihydrolipoyllysine-residue succinyltransferase]-lipoyllysine 2-oxidoreductase (decarboxylating, acceptor-succinylating), EC 1.2.4.2
   2 H(+) + 2-oxoglutarate + Enzyme N6-(lipoyl)lysine <-> CO(2) + [Dihydrolipoyllysine-residue succinyltransferase] S-succinyldihydrolipoyllysine  (intracellular)
   Genes: syc0352_d

85. RXN-13158.c, EC 1.1.1.85
   NAD(+) + (2R,3S)-3-isopropylmalate(2-) <-> NADH(2-) + CO(2) + 4-methyl-2-oxopentanoate  (intracellular)
   Genes: syc2490_c or MetaCyc_GCDQ_2547_MONOMER

86. MNXR63794_i, EC 2.3.1.41
   H(+) + an octanoyl-[acp] + malonyl-CoA <-> CoA + CO(2) + a 3-oxo-decanoyl-[acp]  (intracellular)
   Genes: MetaCyc_GCDQ_104_MONOMER or MetaCyc_GCDQ_1008_MONOMER

87. MNXR37882_i, EC 2.3.1.41
   CO(2) + a 3-oxo-decanoyl-[acp] + holo-[acyl-carrier protein] <-> an octanoyl-[acp] + a malonyl-[acp]  (intracellular)

88. MNXR23950_i, EC 1.3.1.9
   H(+) + NADH(2-) + a trans oct-2-enoyl-[acp] <-> an octanoyl-[acp] + NAD(+)  (intracellular)

89. MNXR62757_i, EC 2.3.1.181
   holo-[acyl-carrier protein] + a [glycine-cleavage complex H protein] N6-octanoyl-L-lysine <-> an octanoyl-[acp] + glycine cleavage system lipoyl carrier  (intracellular)
   Genes: MetaCyc_GCDQ_1798_MONOMER

90. L-Histidinol:NAD+ oxidoreductase, EC 1.1.1.23
   3 H(+) + 2 NADH(2-) + L-histidine zwitterion <-> L-histidinol(1+) + H2O + 2 NAD(+)  (intracellular)
   Genes: syc2504_c or MetaCyc_GCDQ_2562_MONOMER

91. beta-carotene,NADH:oxygen oxidoreductase (3,3'-hydroxylating), EC 1.14.13.129
   2 H2O + zeaxanthin + 2 NAD(+) <-> 2 H(+) + 2 NADH(2-) + 2 dioxygen + all-trans-beta-carotene  (intracellular)
   Genes: MetaCyc_GCDQ_1711_MONOMER

92. MNXR13475_i, EC 1.6.5.3, 1.6.5.9, 1.6.99.-, 1.6.99.5
   H(+) + NADH(2-) + menadione <-> menadiol + NAD(+)  (intracellular)
   Genes: MetaCyc_GCDQ_1342_MONOMER or MetaCyc_GCDQ_1435_MONOMER or MetaCyc_GCDQ_1641_MONOMER

93. MNXR37719_i, EC 1.5.1.-
   5,6,7,8-tetrahydrobiopterin + NAD(+) <-> H(+) + NADH(2-) + 7,8-dihydrobiopterin  (intracellular)

94. MNXR37718_i, EC 4.2.1.96
   4a-hydroxytetrahydrobiopterin <-> H2O + 7,8-dihydrobiopterin  (intracellular)
   Genes: MetaCyc_GCDQ_2506_MONOMER

95. MNXR64144_i, EC 1.2.1.-
   H2O + fatty aldehyde + NAD(+) <-> 2 H(+) + NADH(2-) + a 2,3,4-saturated fatty acid  (intracellular)

96. MNXR61858_i, EC 6.2.1.3
   diphosphate(3-) + AMP + a 2,3,4-saturated fatty acyl CoA <-> CoA + ATP + a 2,3,4-saturated fatty acid  (intracellular)
   Genes: MetaCyc_GCDQ_634_MONOMER

97. MNXR3068_i, EC 1.1.1.286, 1.1.1.41
   D-threo-isocitrate(3-) + NAD(+) <-> NADH(2-) + CO(2) + 2-oxoglutarate  (intracellular)
   Genes: MetaCyc_GCDQ_2428_MONOMER

98. MNXR37834_i
   H2O + GDP-4-dehydro-6-deoxy-alpha-D-mannose(2-) + L-glutamate <-> 2 H(+) + GDP-D-perosamine + 2-oxoglutarate  (intracellular)
   Genes: MetaCyc_GCDQ_1477_MONOMER

99. MNXR3069_i, EC 1.1.1.42
   D-threo-isocitrate(3-) + NADP(+) <-> CO(2) + 2-oxoglutarate + NADPH  (intracellular)
   Genes: MetaCyc_GCDQ_2428_MONOMER

100. 2-Oxoglutarate carboxy-lyase, EC 4.1.1.71
   H(+) + 2-oxoglutarate <-> CO(2) + 4-oxobutanoate  (intracellular)
   Genes: MetaCyc_GCDQ_125_MONOMER

101. MNXR64009_i, EC 2.3.1.41
   a cis-delta17-C36:1-[acp] + a malonyl-[acp] <-> a cis-delta19-3-oxo-C38:1-[acp] + CO(2) + holo-[acyl-carrier protein]  (intracellular)
   Genes: MetaCyc_GCDQ_104_MONOMER or MetaCyc_GCDQ_1008_MONOMER

102. MNXR64012_i, EC 1.1.1.100
   H(+) + a cis-delta19-3-oxo-C38:1-[acp] + NADPH <-> a cis-delta19-3-hydroxyC38:1-[acp] + NADP(+)  (intracellular)
   Genes: MetaCyc_GCDQ_32_MONOMER or MetaCyc_GCDQ_860_MONOMER

103. MNXR5632_i, EC 1.1.1.-, 1.1.1.42
   H(+) + oxalatosuccinate(3-) + NADPH <-> D-threo-isocitrate(3-) + NADP(+)  (intracellular)

104. MNXR3074_i, EC 4.1.3.1
   D-threo-isocitrate(3-) <-> succinate(2-) + glyoxylate  (intracellular)

105. MNXR62931_i, EC 1.4.3.19
   H(+) + 2-iminoacetate + H2O <-> NH4(+) + glyoxylate  (intracellular)

106. L-Amino-acid:oxygen oxidoreductase (deaminating), EC 1.4.3.1, 1.4.3.11, 1.4.3.2, 1.4.3.3, 1.4.3.7
   H2O + an L-amino acid + dioxygen <-> NH4(+) + hydrogen peroxide + a 2-oxocarboxylate  (intracellular)
   Genes: MetaCyc_GCDQ_606_MONOMER

107. MNXR20142_i, EC 1.4.3.2
   H(+) + H2O + dioxygen + L-argininium(1+) <-> H(+) + 5-guanidino-2-oxopentanoate + NH4(+) + hydrogen peroxide  (intracellular)
   Genes: MetaCyc_GCDQ_606_MONOMER

108. Monocarboxylic acid amide amidohydrolase, EC 3.5.1.4
   H2O + monocarboxylic acid amide <-> H(+) + NH4(+) + fatty acid anion  (intracellular)
   Genes: MetaCyc_GCDQ_7_MONOMER or MetaCyc_GCDQ_512_MONOMER

109. aldehyde:NADP+ oxidoreductase, EC 1.2.1.4, 1.2.1.5
   H2O + aldehyde + NADP(+) <-> 2 H(+) + NADPH + fatty acid anion  (intracellular)
   Genes: MetaCyc_GCDQ_1054_MONOMER

110. MNXR61872_i, EC 3.5.1.14
   H2O + an N-acylated aliphatic-L-amino acid <-> fatty acid anion + an aliphatic L-amino acid  (intracellular)
   Genes: MetaCyc_GCDQ_1285_MONOMER or MetaCyc_GCDQ_2180_MONOMER

111. MNXR37222_i, EC 2.5.1.61
   4 H(+) + H2O + 4 porphobilinogen(1-) <-> 4 H(+) + 4 NH4(+) + hydroxymethylbilane  (intracellular)
   Genes: MetaCyc_GCDQ_585_MONOMER

112. MNXR32575_i, EC 4.2.1.75
   H2O + uroporphyrinogen III(8-) <-> hydroxymethylbilane  (intracellular)
   Genes: MetaCyc_GCDQ_1269_MONOMER

113. MNXR24226_i
   H(+) + NH4(+) <-> NH4(+)  (intracellular)

114. Cyanate aminohydrolase, EC 4.2.1.104
   H(+) + 2 CO(2) + NH4(+) <-> 3 H(+) + isocyanic acid + bicarbonate  (intracellular)
   Genes: MetaCyc_GCDQ_2043_MONOMER

115. MNXR61852_i, EC 6.4.1.2
   H(+) + ADP + phosphate + malonyl-CoA <-> acetyl-CoA(4-) + ATP + bicarbonate  (intracellular)
   Genes: MetaCyc_GCDQ_1586_MONOMER or MetaCyc_GCDQ_54_MONOMER or MetaCyc_GCDQ_182_MONOMER or MetaCyc_GCDQ_2194_MONOMER

116. R07641, EC 6.3.4.16, 6.3.5.5
   2 H(+) + carbamoyl phosphate(2-) + 2 ADP + phosphate <-> NH4(+) + 2 ATP + bicarbonate  (intracellular)
   Genes: MetaCyc_GCDQ_834_MONOMER or MetaCyc_GCDQ_2023_MONOMER

117. MNXR6776_i, EC 4.1.1.31
   oxaloacetate + phosphate <-> bicarbonate + phosphoenolpyruvate  (intracellular)
   Genes: MetaCyc_GCDQ_1896_MONOMER

118. MNXR20175_i, EC 6.3.4.14
   H(+) + a carboxylated-biotinylated [BCCP dimer] + ADP + phosphate <-> ATP + bicarbonate + a biotinylated [BCCP dimer]  (intracellular)

119. MNXR63875_i, EC 6.4.1.2
   a biotinylated [BCCP dimer] + malonyl-CoA <-> a carboxylated-biotinylated [BCCP dimer] + acetyl-CoA(4-)  (intracellular)
   Genes: MetaCyc_GCDQ_54_MONOMER or MetaCyc_GCDQ_182_MONOMER or MetaCyc_GCDQ_2194_MONOMER

120. MNXR24111_i, EC 2.3.1.12
   CoA + a [pyruvate dehydrogenase E2 protein] N6-S-acetyldihydrolipoyl-L-lysine <-> a [pyruvate dehydrogenase E2 protein] N6-dihydrolipoyl-L-lysine + acetyl-CoA(4-)  (intracellular)

121. MNXR24110_i, EC 1.8.1.4
   H(+) + NADH(2-) + a [pyruvate dehydrogenase E2 protein] N6-lipoyl-L-lysine <-> a [pyruvate dehydrogenase E2 protein] N6-dihydrolipoyl-L-lysine + NAD(+)  (intracellular)

122. 4-(phosphonooxy)threonine:NAD oxidoreductase, EC 1.1.1.262
   NADH(2-) + 3-ammonio-2-oxopropyl phosphate(1-) + CO(2) <-> 4-(phosphonooxy)-L-threonine + NAD(+)  (intracellular)
   Genes: MetaCyc_GCDQ_747_MONOMER

123. MNXR64148_i, EC 1.2.1.-
   H2O + fatty aldehyde + NAD(+) <-> 2 H(+) + NADH(2-) + a straight chain 2,3,4-saturated fatty acid  (intracellular)

124. MNXR64149_i, EC 6.2.1.-
   diphosphate(3-) + AMP + a straight chain 2,3,4-saturated fatty acyl CoA <-> CoA + ATP + a straight chain 2,3,4-saturated fatty acid  (intracellular)
   Genes: MetaCyc_GCDQ_634_MONOMER

125. RXN66-479
   phytenal: C20H38O + NAD(+) + H2O <-> phytenate: C20H37O2 + NADH(2-) + 2 H(+)  (intracellular)

126. MNXR22345_i, EC 1.1.1.35
   H(+) + NADH(2-) + 3-[(3aS,4S,5R,7aS)-5-hydroxy-7a-methyl-1-oxo-octahydro-1H-inden-4-yl]-3-oxopropanoyl-CoA <-> NAD(+) + 3-[(3aS,4S,5R,7aS)-5-hydroxy-7a-methyl-1-oxo-octahydro-1H-inden-4-yl]-3-hydroxypropanoyl-CoA  (intracellular)

127. MNXR22344_i, EC 4.2.1.-
   H2O + (2E)-3-[(3aS,4S,5R,7aS)-5-hydroxy-7a-methyl-1-oxo-octahydro-1H-inden-4-yl]prop-2-enoyl-CoA <-> 3-[(3aS,4S,5R,7aS)-5-hydroxy-7a-methyl-1-oxo-octahydro-1H-inden-4-yl]-3-hydroxypropanoyl-CoA  (intracellular)

128. MNXR62675_i, EC 1.2.1.-
   H(+) + NADH(2-) + propanoyl-CoA <-> CoA + NAD(+) + propanal  (intracellular)

129. MNXR37261_i, EC 1.14.13.83
   H2O + NAD(+) + precorrin-3B <-> H(+) + NADH(2-) + precorrin-3A(7-) + dioxygen  (intracellular)
   Genes: MetaCyc_GCDQ_2299_MONOMER

130. MNXR22349_i
   NADH(2-) + H2O <-> (6R)-6beta-hydroxy-1,4,5,6-tetrahydronicotinamide adenine dinucleotide  (intracellular)

131. MNXR22348_i
   NADH(2-) + H2O <-> (6S)-6beta-hydroxy-1,4,5,6-tetrahydronicotinamide adenine dinucleotide  (intracellular)

132. Dihydrolipoamide:NAD+ oxidoreductase, EC 1.8.1.4
   H(+) + NADH(2-) + lipoamide <-> (R)-dihydrolipoamide + NAD(+)  (intracellular)
   Genes: MetaCyc_GCDQ_359_MONOMER

133. MNXR23444_i, EC 1.14.99.40
   H(+) + NADH(2-) + FMNH2 + dioxygen <-> 5,6-dimethylbenzimidazole + D-erythrose 4-phosphate(2-) + unknown + NAD(+)  (intracellular)

134. MNXR61473_i, EC 1.8.1.4
   H(+) + NADH(2-) + a [lipoyl-carrier protein] N6-lipoyl-L-lysine <-> a [lipoyl-carrier protein] N6-dihydrolipoyl-L-lysine + NAD(+)  (intracellular)
   Genes: MetaCyc_GCDQ_359_MONOMER

135. MNXR23378_i, EC 1.8.1.4
   H(+) + NADH(2-) + a [glycine-cleavage complex H protein] N6-lipoyl-L-lysine <-> a [glycine-cleavage complex H protein] N6-dihydrolipoyl-L-lysine + NAD(+)  (intracellular)

136. MNXR20390_i, EC 2.1.2.10
   a [glycine-cleavage complex H protein] N6-aminomethyldihydrolipoyl-L-lysine + (6S)-5,6,7,8-tetrahydrofolate <-> a [glycine-cleavage complex H protein] N6-dihydrolipoyl-L-lysine + NH4(+) + (6R)-5,10-methylenetetrahydrofolate  (intracellular)
   Genes: MetaCyc_GCDQ_1843_MONOMER

137. R09093
   (6R)-5,10-methylenetetrahydrofolate + H2O <-> formaldehyde + (6S)-5,6,7,8-tetrahydrofolate  (intracellular)

138. methanol:hydrogen-peroxide oxidoreductase, EC 1.11.1.21, 1.11.1.6, 1.11.1.7
   2 H2O + formaldehyde <-> methanol + hydrogen peroxide  (intracellular)
   Genes: syc2431_d

139. MNXR24757_i, EC 1.5.8.3
   H2O + an oxidized electron-transfer flavoprotein + sarcosine <-> a reduced electron-transfer flavoprotein + glycine + formaldehyde  (intracellular)

140. MNXR63112_i, EC 1.3.8.7
   an oxidized electron-transfer flavoprotein + decanoyl-CoA <-> a reduced electron-transfer flavoprotein + trans-dec-2-enoyl-CoA  (intracellular)
   Genes: MetaCyc_GCDQ_342_MONOMER

141. MNXR62459_i, EC 1.3.8.7
   an oxidized electron-transfer flavoprotein + a medium-chain 2,3,4-saturated fatty acyl CoA <-> a reduced electron-transfer flavoprotein + a medium-chain trans-2,3-dehydroacyl-CoA  (intracellular)
   Genes: MetaCyc_GCDQ_342_MONOMER

142. MNXR61857_i, EC 1.3.8.-
   an oxidized electron-transfer flavoprotein + a 2,3,4-saturated fatty acyl CoA <-> a reduced electron-transfer flavoprotein + a trans-2-enoyl-CoA  (intracellular)
   Genes: MetaCyc_GCDQ_342_MONOMER

143. MNXR20333_i, EC 4.2.1.17, 4.2.1.74
   H2O + a trans-2-enoyl-CoA <-> a (3S)-3-hydroxyacyl-CoA  (intracellular)
   Genes: MetaCyc_GCDQ_944_MONOMER

144. MNXR20609_i, EC 5.1.2.3
   a (3R)-3-hydroxyacyl-CoA <-> a (3S)-3-hydroxyacyl-CoA  (intracellular)

145. MNXR61444_i, EC 1.1.1.211, 1.1.1.35
   H(+) + NADH(2-) + 3-oxo-fatty acyl-CoA(4-) <-> a (3S)-3-hydroxyacyl-CoA + NAD(+)  (intracellular)
   Genes: MetaCyc_GCDQ_860_MONOMER

146. MNXR20704_i, EC 1.2.1.3
   H2O + octanal + NAD(+) <-> 2 H(+) + NADH(2-) + octanoate  (intracellular)
   Genes: MetaCyc_GCDQ_1054_MONOMER

147. MNXR23953_i, EC 1.3.1.9
   H(+) + NADH(2-) + a trans tetradec-2-enoyl-[acp] <-> a myristoyl-[acp] + NAD(+)  (intracellular)
   Genes: MetaCyc_GCDQ_1408_MONOMER